One subsystem of SRR9205559.asm1 (Gibbons-Lab/2021_microbiome_course_data), a genome-scale metabolic model of an organism or community that the file does not name: 18 reactions and 19 genes.
The model file names no subsystems; reactions are grouped by the subsystem or pathway that their identifiers have in BiGG, VMH, KEGG or MetaCyc, so a group may be only a fragment of its pathway.

1. Alkaline phosphatase  Dihydroneopterin, EC 3.1.3.1
   2-Amino-4-hydroxy-6-(erythro-1,2,3-trihydroxypropyl)dihydropteridine triphosphate + 3 H2O → Dihydroneopterin + 2 H+ + 3 Phosphate  (cytosol)
   Genes: k141_85_350

2. Folate reductase, EC 1.5.1.3
   Folate + NADPH + H+ → 7,8-Dihydrofolate + NADP+  (cytosol)
   Genes: k141_59_106

3. Formimidoyltransferase cyclodeaminase reversible, EC 4.3.1.4
   5-Formiminotetrahydrofolate + 2 H+ → 5,10-Methenyltetrahydrofolate + Ammonium  (cytosol)
   Genes: k141_30_67

4. Methenyltetrahydrofolate cyclohydrolase, EC 1.5.1.15, 3.5.4.9
   H2O + 5,10-Methenyltetrahydrofolate ⇌ 10-Formyltetrahydrofolate + H+  (cytosol)
   Genes: k141_30_69 or k141_77_345 or k141_79_139

5. Formyltetrahydrofolate deformylase, EC 3.5.1.10
   10-Formyltetrahydrofolate + H2O → Formate + H+ + 5,6,7,8-Tetrahydrofolate  (cytosol)
   Genes: k141_55_26

6. Formate-tetrahydrofolate ligase, EC 6.3.4.3
   ATP + Formate + 5,6,7,8-Tetrahydrofolate → 10-Formyltetrahydrofolate + ADP + Phosphate  (cytosol)
   Genes: k141_77_345 or k141_79_139

7. Glycine Cleavage System, EC 1.4.4.2, 1.8.1.4, 2.1.2.10
   Glycine + NAD+ + 5,6,7,8-Tetrahydrofolate → CO2 + 5,10-Methylenetetrahydrofolate + NADH + Ammonium  (cytosol)
   Genes: k141_115_80 or (k141_101_273 and k141_115_80 and k141_61_99 and k141_95_91)

8. Methylenetetrahydrofolate dehydrogenase (NADP), EC 1.5.1.5
   5,10-Methylenetetrahydrofolate + NADP+ ⇌ 5,10-Methenyltetrahydrofolate + NADPH  (cytosol)
   Genes: k141_77_345 or k141_79_139

9. Methenyltetrahydrofolate cyclohydrolase, EC 1.5.1.15, 3.5.4.9
   H2O + 5,10-Methenyltetrahydrofolate → 10-Formyltetrahydrofolate + H+  (cytosol)
   Genes: k141_79_139

10. Tetrahydrofolate aminomethyltransferase, EC 2.1.2.10
   H2O + 5,10-Methenyltetrahydrofolate → 5-Formyltetrahydrofolate + H+  (cytosol)
   Genes: k141_77_346

11. Aminomethyltransferase, EC 2.1.2.10
   5-Formyltetrahydrofolate + H+ → H2O + 5,10-Methenyltetrahydrofolate  (cytosol)
   Genes: k141_61_99

12. 5 formethyltetrahydrofolate cyclo ligase, EC 6.3.3.2
   5-Formyltetrahydrofolate + ATP → ADP + 5,10-Methenyltetrahydrofolate + Phosphate  (cytosol)
   Genes: k141_33_33

13. 5-Formyltetrahydrofolate, EC 2.1.2.5
   5-Formyltetrahydrofolate + L-Glutamate → N-Formyl-L-glutamate + 5,6,7,8-Tetrahydrofolate  (cytosol)
   Genes: k141_30_67

14. Methylenetetrahydrofolate dehydrogenase  NAD, EC 1.5.1.15
   5,10-Methylenetetrahydrofolate + NAD+ → 5,10-Methenyltetrahydrofolate + NADH  (cytosol)
   Genes: k141_34_5 or k141_79_139

15. 5,10-methylenetetrahydrofolate reductase (NADH), EC 1.5.1.20
   2 H+ + 5,10-Methylenetetrahydrofolate + NADH → 5-Methyltetrahydrofolate + NAD+  (cytosol)
   Genes: k141_71_30

16. 5 10 methylenetetrahydrofolatereductase  NADPH, EC 1.5.1.20
   2 H+ + 5,10-Methylenetetrahydrofolate + NADPH → 5-Methyltetrahydrofolate + NADP+  (cytosol)
   Genes: k141_21_5 or k141_71_30

17. 2-amino-4-hydroxy-6-hydroxymethyldihydropteridine diphosphokinase
   2 Amino 4 hydroxy 6 hydroxymethyl 7 8 dihydropteridine + ATP → 2 Amino 4 hydroxy 6 hydroxymethyl 7 8 dihydropteridine diphosphate + AMP + H+  (cytosol)
   Genes: k141_4_96 or k141_85_294 or k141_95_116

18. Dihydropteroate synthase, EC 2.5.1.15
   2 Amino 4 hydroxy 6 hydroxymethyl 7 8 dihydropteridine diphosphate + 4-Aminobenzoate → Dihydropteroate + Diphosphate  (cytosol)
   Genes: k141_85_294

Subsystem: Folate Metabolism